AGORA2 Blautia wexlerae AGR2146: Cholesterol metabolism
Organism: Blautia wexlerae AGR2146
4 reactions and 3 genes.

- Dimethylallyl diphosphate + Isopentenyl diphosphate -> Geranyl diphosphate + Diphosphate in the cytosol. Dimethylallyltranstransferase (EC 2.5.1.1), encoded by G599_RS0102545 and unknown genes. Rhea 22411; KEGG R01658; MetaNetX MNXR97512.
- Geranyl diphosphate + Isopentenyl diphosphate -> Farnesyl diphosphate + Diphosphate in the cytosol. Geranyltranstransferase (EC 2.5.1.10), encoded by unknown genes and G599_RS0102545. Rhea 19364; KEGG R02003; MetaNetX MNXR99634.
- Farnesyl diphosphate + Isopentenyl diphosphate -> 2-trans,6-trans,10-trans-geranylgeranyl diphosphate(3-) + Diphosphate in the cytosol. Farnesyltranstransferase (EC 2.5.1.29), encoded by G599_RS0113720. MetaNetX MNXR55435.
- Farnesyl diphosphate + Isopentenyl diphosphate -> Diphosphate + trans,trans,cis-Geranylgeranyl diphosphate in the cytosol. Farnesyltranstransferase (Trans, Trans, Cis-Geranylgeranyl Diphosphate-Generating) (EC 2.5.1.-), encoded by G599_RS0103315. MetaNetX MNXR99666.